One subsystem of ecoli_k12_genome (kshitijtandon/fisabio-gapseq-workshop), a genome-scale metabolic model of an organism or community that the file does not name: 4 reactions and 1 gene.

- NAD + 3,4,6-Trichloro-cis-1,2-dihydroxycyclohexa-3,5-diene → H+ + NADH + 3,4,6-Trichlorocatechol in the cytosol. cis-1,2-dihydrobenzene-1,2-diol:NAD+ oxidoreductase (EC 1.3.1.19), encoded by NP_417036.1.
- NAD + 3-Chloro-cis-1,2-dihydroxycyclohexa-3,5-diene ⇌ H+ + NADH + 3-Chlorocatechol in the cytosol. cis-1,2-dihydrobenzene-1,2-diol:NAD+ oxidoreductase (EC 1.3.1.19), encoded by NP_417036.1.
- NAD + (1R,2S)-3,5-dichlorocyclohexa-3,5-diene-1,2-diol → H+ + NADH + 3,5-Dichlorocatechol in the cytosol. RXN-9854 (EC 1.3.1.119), encoded by NP_417036.1.
- NAD + (1R,2S)-3,4-dichlorocyclohexa-3,5-diene-1,2-diol → H+ + NADH + 3,4-dichlorocatechol in the cytosol. RXN-9879 (EC 1.3.1.119), encoded by NP_417036.1.

Subsystem: 1,2-dichlorobenzene degradation